One subsystem of AGORA2 Enterococcus faecium E2966, a genome-scale metabolic model of Enterococcus faecium E2966, version 2.01: 5 reactions and 6 genes.

reaction | equation | compartment | EC | gene rule | PMID
hydroxymethylpyrimidine kinase (ATP) | 4-Amino-5-hydroxymethyl-2-methylpyrimidine + ATP -> 4-Amino-2-methyl-5-phosphomethylpyrimidine + ADP + H+ | cytosol | 2.7.1.49 | OKM_RS12590 | -
phosphomethylpyrimidine kinase | 4-Amino-2-methyl-5-phosphomethylpyrimidine + ATP -> 2-Methyl-4-amino-5-hydroxymethylpyrimidine diphosphate + ADP | cytosol | 2.7.4.7 | 1138923.3.1636_18.peg | -
tRNA uracil 4-sulfurtransferase | Adenylyl-[ThiS protein] + S-sulfanylcysteine-[IscS protein] + NADPH <-> AMP + HS-[IscS protein] + NADP+ + Thiocarboxy-[ThiS protein] | cytosol | - | 1138923.3.2624_15.peg | -
thiazole phosphate synthesis | ATP + L-cysteine + 1-deoxy-D-xylulose 5-phosphate + L-tyrosine -> 4-Hydroxy-benzyl alcohol + 4-Methyl-5-(2-phosphoethyl)-thiazole + L-alanine + AMP + CO2 + H2O + H+ + Diphosphate | cytosol | - | unknown genes and (OKM_RS15790 or OKM_RS09140) and unknown genes | -
Thiamin Pyrophosphokinase (Ec 2.7.6.2) | ATP + Thiamin -> AMP + H+ + Thiamine diphosphate | cytosol | 2.7.6.2 | OKM_RS07445 | -

Subsystem: Thiamine metabolism